EMBL GEMs Acinetobacter guillouiae NIPH 991: Glycine, serine, alanine, and threonine metabolism
Organism: Acinetobacter guillouiae NIPH 991
3 reactions and 2 genes.
The model file names no subsystems; reactions are grouped by the subsystem or pathway that their identifiers have in BiGG, VMH, KEGG or MetaCyc, so a group may be only a fragment of its pathway.

1. HSDx, EC 1.1.1.3
   L-Homoserine + NAD+ ⇌ L-Aspartate 4-semialdehyde + H+ + NADH  (cytosol)
   Genes: AS4_RS01500 [WP_004718385_1]

2. L-allo-Threonine Aldolase (THRA2i), EC 4.1.2.5
   L-Allo-threonine → Acetaldehyde + Glycine  (cytosol)
   Genes: glyA [WP_004820090_1]

3. Threonine aldolase (THRAi), EC 4.1.2.5
   L-Threonine → Acetaldehyde + Glycine  (cytosol)
   Genes: glyA [WP_004820090_1]

Genes: AS4_RS01500, glyA